Organism: Homo sapiens
Category: Metabolic

Summary
A triglyceride (TG, triacylglycerol, TAG, or triacylglyceride) is an ester derived from glycerol and three fatty acids. Triglycerides are the main constituents of body fat in humans and other animals, as well as vegetable fat. They are also present in the blood to enable the bidirectional transference of adipose fat and blood glucose from the liver, and are a major component of human skin oils. (Wikipedia) De novo biosynthesis of triglycerides is also known as the phosphatidic acid pathway, and it is mainly associated with the liver and adipose tissue. All membrane-localized enzymes are coloured dark green in the image. First, dihydroxyacetone phosphate (or glycerone phosphate) from glycolysis is used by the cytosolic enzyme glycerol-3-phosphate dehydrogenase [NAD(+)] to synthesize sn-glycerol 3-phosphate. Second, the mitochondrial outer membrane enzyme glycerol-3-phosphate acyltransferase esterifies an acyl-group to the sn-1 position of sn-glycerol 3-phosphate to form 1-acyl-sn-glycerol 3-phosphate (lysophosphatidic acid or LPA). The next three steps are localized to the endoplasmic reticulum membrane. The enzyme 1-acyl-sn-glycerol-3-phosphate acyltransferase converts LPA into phosphatidic acid (1,2-diacyl-sn-glycerol 3-phosphate) by esterifying an acyl-group to the sn-2 position of the glycerol backbone. Next, magnesium-dependent phosphatidate phosphatase catalyzes the conversion of phosphatidic acid into diacylglycerol. Last, the enzyme diacylglycerol O-acyltransferase synthesizes triacylglycerol from diacylglycerol and a fatty acyl-CoA.

Reactions and transport
1. NADH + Dihydroxyacetone phosphate + Hydrogen Ion => NAD + Glycerol 3-phosphate; catalysed by Glycerol-3-phosphate dehydrogenase [NAD(+)], cytoplasmic (GPD1)
2. Tetradecanoyl-CoA + Glycerol 3-phosphate => Coenzyme A + LPA(14:0/0:0); catalysed by Glycerol-3-phosphate acyltransferase 1, mitochondrial (GPAM)
3. Osbondoyl-CoA + LPA(14:0/0:0) => Coenzyme A + PA(14:0/22:5(4Z,7Z,10Z,13Z,16Z)); catalysed by 1-acyl-sn-glycerol-3-phosphate acyltransferase alpha (AGPAT1)
4. Water + PA(14:0/22:5(4Z,7Z,10Z,13Z,16Z)) => DG(14:0/22:5(4Z,7Z,10Z,13Z,16Z)/0:0) + Phosphate; catalysed by Phosphatidate phosphatase LPIN1 (LPIN1)
5. Oleoyl-CoA + DG(14:0/22:5(4Z,7Z,10Z,13Z,16Z)/0:0) => Coenzyme A + TG(14:0/22:5(4Z,7Z,10Z,13Z,16Z)/18:1(9Z)); catalysed by Diacylglycerol O-acyltransferase 1 (DGAT1)

Linked pathways
Glycolysis via Dihydroxyacetone phosphate

Proteins
Glycerol-3-phosphate acyltransferase 1, mitochondrial (GPAM, Q9HCL2); Glycerol-3-phosphate dehydrogenase [NAD(+)], cytoplasmic (GPD1, P21695); 1-acyl-sn-glycerol-3-phosphate acyltransferase alpha (AGPAT1, Q99943); Diacylglycerol O-acyltransferase 1 (DGAT1, O75907); Phosphatidate phosphatase LPIN1 (LPIN1, Q14693)

Metabolites
Coenzyme A; DG(14:0/22:5(4Z,7Z,10Z,13Z,16Z)/0:0); Dihydroxyacetone phosphate; Glycerol 3-phosphate; Hydrogen Ion; LPA(14:0/0:0); NAD; NADH; Oleoyl-CoA; Osbondoyl-CoA; PA(14:0/22:5(4Z,7Z,10Z,13Z,16Z)); Phosphate; TG(14:0/22:5(4Z,7Z,10Z,13Z,16Z)/18:1(9Z)); Tetradecanoyl-CoA; Water

References
PMID 18238778, PMID 21873652, PMID 16214399, PMID 8944226, PMID 24549054, PMID 7772607, PMID 14702039, PMID 17974005

Pathway: De Novo Triacylglycerol Biosynthesis TG(14:0/22:5(4Z,7Z,10Z,13Z,16Z)/18:1(9Z)) (SMP0016744, PW017619)